Nitrosomonas_europaea_ATCC_19718_SEED_model (chaplenf/microBiome-v3.4): Carbon fixation in photosynthetic organisms
Organism: Nitrosomonas europaea ATCC 19718
5 reactions and 6 genes.
The model file names no subsystems; reactions are grouped by the subsystem or pathway that their identifiers have in BiGG, VMH, KEGG or MetaCyc, so a group may be only a fragment of its pathway.

1. D-Fructose-6-phosphate D-erythrose-4-phosphate-lyase (rxn00548), EC 4.1.2.9
   Phosphate + H+ + D-fructose-6-phosphate <-> H2O + Acetylphosphate + D-Erythrose4-phosphate  (cytosol)
   Genes: peg.2038

2. Sedoheptulose 1,7-bisphosphate D-glyceraldehyde-3-phosphate-lyase (rxn01334), EC 4.1.2.13
   Sedoheptulose 1,7-bisphosphate <-> Glycerone-phosphate + D-Erythrose4-phosphate  (cytosol)
   Genes: peg.310

3. D-Fructose 6-phosphate:D-glyceraldehyde-3-phosphate glycolaldehyde (rxn00785), EC 2.2.1.1
   D-fructose-6-phosphate + Glyceraldehyde3-phosphate <-> D-Xylulose5-phosphate + D-Erythrose4-phosphate  (cytosol)
   Genes: peg.314

4. ATP:D-ribulose-5-phosphate 1-phosphotransferase (rxn01111), EC 2.7.1.19
   ATP + D-Ribulose5-phosphate <-> ADP + D-Ribulose 1,5-bisphosphate  (cytosol)
   Genes: peg.1414

5. D-Ribulose 1,5-bisphosphate carboxy-lyase (dimerizing) (rxn00018), EC 4.1.1.39
   20 H2O + 19 CO2 + 20 D-Ribulose 1,5-bisphosphate + O2 -> 40 H+ + 39 3-Phosphoglycerate + 2-Phosphoglycolate  (cytosol)
   Genes: peg.1841 and peg.1842

Genes: peg.2038, peg.310, peg.1414, peg.314, peg.1841, peg.1842